MetaCyc:NAD salvage (plants) in an organism or community that the file does not name
Subsystem of Model Exported from COBRA Toolbox (emilpaulitz/PCM), a genome-scale metabolic model of an organism or community that the file does not name. It holds 5 reactions and 1 gene.

1. NAD+ phosphohydrolase (R00103), EC 3.6.1.22, 3.6.1.9
   H2O, water + NAD+ + 0.00900115 prot_Q94A82 => Adenosine 5-monophosphate + 2 H+, proton + Nicotinamide D-ribonucleotide  (chloroplast)
   Genes: At5g20070
   Note: Imported from aragem model, gpr from Uniprot

2. nicotinamide amidohydrolase (R01268), EC 3.5.1.19
   H2O, water + H+, proton + Nicotinamide + 0.448197 prot_standard => Nicotinate + Ammonia  (chloroplast)
   Note: Evidence and GPR from Uniprot or BRENDA

3. 5-phospho-alpha-D-ribose 1-diphosphate:nicotinate ligase (ADP, diphosphate-forming) (R01724), EC 6.3.4.21
   H2O, water + Adenosine 5-triphosphate + Nicotinate + 5-Phosphoribosyl 1-pyrophosphate + 0.448197 prot_standard => Adenosine 5-diphosphate + Orthophosphate + Diphosphate, Pyrophosphate + H+, proton + Nicotinic acid ribonucleotide  (chloroplast)
   Note: Evidence and GPR from Uniprot or BRENDA

4. ATP:nicotinamide-nucleotide adenylyltransferase (R03005), EC 2.7.7.1, 2.7.7.18
   Adenosine 5-triphosphate + H+, proton + Nicotinic acid ribonucleotide + 0.448197 prot_standard => Diphosphate, Pyrophosphate + Deamino-NAD+  (chloroplast)
   Note: Evidence and GPR from Uniprot or BRENDA

5. deamido-NAD+:L-glutamine amido-ligase (AMP-forming) (R00257), EC 6.3.5.1
   H2O, water + Adenosine 5-triphosphate + Glutamine + Deamino-NAD+ + 0.448197 prot_standard => Adenosine 5-monophosphate + Diphosphate, Pyrophosphate + Glutamate + H+, proton + NAD+  (chloroplast)
   Note: Evidence and GPR from Uniprot or BRENDA